Terpenoid backbone biosynthesis in Campylobacter jejuni subsp. jejuni 00-2538
Subsystem of 1380768.3 (emmamglass/PATHGENN), a genome-scale metabolic model of Campylobacter jejuni subsp. jejuni 00-2538. It holds 10 reactions and 9 genes.
The model file names no subsystems; reactions are grouped by the subsystem or pathway that their identifiers have in BiGG, VMH, KEGG or MetaCyc, so a group may be only a fragment of its pathway.
Gene identifiers with a prefix, such as cjj:CJJ81176_0709, appear to be sequence matches in KEGG and can belong to other species.

reaction | equation | compartment | EC | gene rule | PMID
(E)-4-hydroxy-3-methylbut-2-en-1-yl-diphosphate:oxidized ferredoxin | 2-C-methyl-D-erythritol2-4-cyclodiphosphate + 2 H+ + 2 Reducedferredoxin <-> 1-Hydroxy-2-methyl-2-butenyl 4-diphosphate + H2O + 2 Oxidizedferredoxin | cytosol | 1.17.7.1 | cjj:CJJ81176_0709 | -
(E)-4-hydroxy-3-methylbut-2-en-1-yl diphosphate reductase | NADH + H+ + 1-Hydroxy-2-methyl-2-butenyl 4-diphosphate -> DMAPP + H2O + NAD | cytosol | 1.17.1.2 | thep:DYI95_005535 or cje:Cj0894c | -
(2E,6E)-farnesyl diphosphate synthetase | Isopentenyldiphosphate + DMAPP -> PPi + H+ + Geranyldiphosphate | cytosol | 2.5.1.1 | cje:Cj1644 | -
(2E,6E)-farnesyl diphosphate synthase | Geranyldiphosphate + Isopentenyldiphosphate -> PPi + H+ + Farnesyldiphosphate | cytosol | 2.5.1.10 | cje:Cj1644 | -
(2E,6E)-Farnesyl-Diphosphate:Isopentenyl-Diphosphate Farnesyltranstransferase (Adding 5 Isopentenyl Units) | Farnesyldiphosphate + 5 Isopentenyldiphosphate -> Farnesylfarnesylgeraniol + 5 PPi + 5 H+ | cytosol | 2.5.1.90 | cjp:A911_02635 | -
(E)-4-hydroxy-3-methylbut-2-en-1-yl diphosphate reductase | NADPH + H+ + 1-Hydroxy-2-methyl-2-butenyl 4-diphosphate -> Isopentenyldiphosphate + H2O + NADP | cytosol | 1.17.1.2 | thep:DYI95_005535 or cje:Cj0894c | -
Di-Trans,Poly-Cis-Decaprenyl-Diphosphate:Isopentenyl-Diphosphate | trans,trans,cis-Geranylgeranyl diphosphate + 7 Isopentenyldiphosphate -> Bactoprenyl diphosphate + 7 PPi + 7 H+ | cytosol | 2.5.1.31 | cjej:N564_00801 | -
1-Deoxy-D-xylulose-5-phosphate isomeroreductase | 2-C-methyl-D-erythritol4-phosphate + NADP <-> 1-deoxy-D-xylulose5-phosphate + NADPH + H+ | cytosol | 1.1.1.267 | cjej:N564_01342 | -
Cdp-Me Kinase | 4--cytidine5-diphospho-2-C-methyl-D-erythritol + ATP <-> 2-phospho-4--cytidine5-diphospho-2-C-methyl-D-erythritol + ADP + H+ | cytosol | 2.7.1.148 | cjej:N564_01072 | -
2-C-methyl-D-erythritol 2,4-cyclodiphosphate synthase | CMP + 2-C-methyl-D-erythritol2-4-cyclodiphosphate -> 2-phospho-4--cytidine5-diphospho-2-C-methyl-D-erythritol | cytosol | 4.6.1.12 | cje:Cj1607 | -

Genes: cjj:CJJ81176_0709, thep:DYI95_005535, cje:Cj0894c, cjej:N564_01342, cjej:N564_01072, cjp:A911_02635, cjej:N564_00801, cje:Cj1607, cje:Cj1644